Butanoate metabolism in Bilophila wadsworthia ATCC 49260
Subsystem of EMBL GEMs Bilophila wadsworthia ATCC 49260, a genome-scale metabolic model of Bilophila wadsworthia ATCC 49260. It holds 5 reactions and 5 genes.
The model file names no subsystems; reactions are grouped by the subsystem or pathway that their identifiers have in BiGG, VMH, KEGG or MetaCyc, so a group may be only a fragment of its pathway.

reaction | equation | compartment | EC | gene rule | PMID
4-hydroxybutanoyl-CoA dehydratase | 4-Hydroxybutanoyl-CoA → H2O + Vinylacetyl-CoA | cytosol | - | WP_029434517.1 | -
R R  butanediol dehydrogenase | NAD+ + R R 2 3 Butanediol ⇌ H+ + NADH + R Acetoin | cytosol | 1.1.1.4 | WP_016361094.1 | -
Butyrate kinase | ATP + Butyrate (n-C4:0) → ADP + Butanoyl phosphate | cytosol | 2.7.2.7 | WP_029434453.1 | -
Phosphate butyryltransferase | Butanoyl-CoA + Phosphate ⇌ CoA + Butanoyl phosphate | cytosol | 2.3.1.19 | WP_029434454.1 | -
HCO3 equilibration reaction | CO2 + H2O ⇌ H+ + Bicarbonate | cytosol | 4.2.1.1 | WP_005025620.1 (can also be spontaneous) | -